A KEGG organism pathway
Organism: Burkholderia sp. FERM BP-3421 (Prokaryotes > Bacteria > Betaproteobacteria > Burkholderia)
Derived from the reference map by orthology, which does not show that the pathway is active here.
Only part of this genome's gene assignments is listed here.

## Reaction sequence 1 (genes listed for only part of it)
1. Pyruvate => (S)-2-Acetolactate. (S)-2-Acetolactate + CO2 <=> 2 Pyruvate (R00226, EC 2.2.1.6). Catalysed by acetolactate synthase I/II/III large subunit: Bsp3421_006077; acetolactate synthase I/III small subunit: ilvN (Bsp3421_004884).
2. (S)-2-Acetolactate <=> 3-Hydroxy-3-methyl-2-oxobutanoic acid (R05071, EC 1.1.1.86). Catalysed by ketol-acid reductoisomerase: ilvC (Bsp3421_004883).
3. 3-Hydroxy-3-methyl-2-oxobutanoic acid <=> (R)-2,3-Dihydroxy-3-methylbutanoate. (R)-2,3-Dihydroxy-3-methylbutanoate + NADP+ <=> 3-Hydroxy-3-methyl-2-oxobutanoic acid + NADPH + H+ (R04440, EC 1.1.1.86). Catalysed by ketol-acid reductoisomerase: ilvC.
  Alternative to steps 2-3: (S)-2-Acetolactate => (R)-2,3-Dihydroxy-3-methylbutanoate. (R)-2,3-Dihydroxy-3-methylbutanoate + NADP+ <=> (S)-2-Acetolactate + NADPH + H+ (R04439, EC 1.1.1.86). Catalysed by ketol-acid reductoisomerase: ilvC.
4. (R)-2,3-Dihydroxy-3-methylbutanoate => 3-Methyl-2-oxobutanoic acid. (R)-2,3-Dihydroxy-3-methylbutanoate <=> 3-Methyl-2-oxobutanoic acid + H2O (R04441, EC 4.2.1.9). Catalysed by dihydroxy-acid dehydratase: ilvD (Bsp3421_005129).
5. 3-Methyl-2-oxobutanoic acid => L-Valine. Reaction R01214.
6. New starting compound: 2-Oxobutanoate => (S)-2-Aceto-2-hydroxybutanoate. Pyruvate + 2-Oxobutanoate <=> (S)-2-Aceto-2-hydroxybutanoate + CO2 (R08648, EC 2.2.1.6). Catalysed by acetolactate synthase I/II/III large subunit: Bsp3421_006077; acetolactate synthase I/III small subunit: ilvN.
7. (S)-2-Aceto-2-hydroxybutanoate <=> (R)-3-Hydroxy-3-methyl-2-oxopentanoate (R05069, EC 1.1.1.86). Catalysed by ketol-acid reductoisomerase: ilvC.
8. (R)-3-Hydroxy-3-methyl-2-oxopentanoate <=> (R)-2,3-Dihydroxy-3-methylpentanoate. (R)-2,3-Dihydroxy-3-methylpentanoate + NADP+ <=> (R)-3-Hydroxy-3-methyl-2-oxopentanoate + NADPH + H+ (R05068, EC 1.1.1.86). Catalysed by ketol-acid reductoisomerase: ilvC.
9. (R)-2,3-Dihydroxy-3-methylpentanoate => (S)-3-Methyl-2-oxopentanoic acid. (R)-2,3-Dihydroxy-3-methylpentanoate <=> (S)-3-Methyl-2-oxopentanoic acid + H2O (R05070, EC 4.2.1.9). Catalysed by dihydroxy-acid dehydratase: ilvD.
10. (S)-3-Methyl-2-oxopentanoic acid => L-Isoleucine. Reaction R02199.

## Reaction sequence 2 (genes listed for only part of it)
1. 3-Methyl-2-oxobutanoic acid + Acetyl-CoA => alpha-Isopropylmalate. Reaction R01213.
2. alpha-Isopropylmalate <=> (2R,3S)-3-Isopropylmalate. alpha-Isopropylmalate <=> 2-Isopropylmaleate + H2O (R03968, EC 4.2.1.33). Catalysed by 3-isopropylmalate/(R)-2-methylmalate dehydratase large subunit: leuC (Bsp3421_002733); 3-isopropylmalate/(R)-2-methylmalate dehydratase small subunit: leuD (Bsp3421_002731). Then: (2R,3S)-3-Isopropylmalate <=> 2-Isopropylmaleate + H2O (R04001, EC 4.2.1.33). Catalysed by 3-isopropylmalate/(R)-2-methylmalate dehydratase large subunit: leuC; 3-isopropylmalate/(R)-2-methylmalate dehydratase small subunit: leuD.
3. (2R,3S)-3-Isopropylmalate => 4-Methyl-2-oxopentanoate. (2R,3S)-3-Isopropylmalate + NAD+ <=> (2S)-2-Isopropyl-3-oxosuccinate + NADH + H+ (R04426, EC 1.1.1.85). Catalysed by 3-isopropylmalate dehydrogenase: leuB (Bsp3421_002730). Then: 4-Methyl-2-oxopentanoate + CO2 <=> (2S)-2-Isopropyl-3-oxosuccinate (R01652). Non-enzymatic.

## Reaction sequence 3 (genes listed for only part of it)
1. Pyruvate => (R)-2-Methylmalate. Reaction R07399.
2. (R)-2-Methylmalate => 2-Methylmaleate. (R)-2-Methylmalate <=> 2-Methylmaleate + H2O (R03896, EC 4.2.1.35). Catalysed by 3-isopropylmalate/(R)-2-methylmalate dehydratase large subunit: leuC; 3-isopropylmalate/(R)-2-methylmalate dehydratase small subunit: leuD.
3. 2-Methylmaleate => D-erythro-3-Methylmalate. 2-Methylmaleate + H2O <=> D-erythro-3-Methylmalate (R03898, EC 4.2.1.35). Catalysed by 3-isopropylmalate/(R)-2-methylmalate dehydratase large subunit: leuC; 3-isopropylmalate/(R)-2-methylmalate dehydratase small subunit: leuD.
4. D-erythro-3-Methylmalate => 2-Oxobutanoate. 2-Oxobutanoate + CO2 + NADH + H+ <=> D-erythro-3-Methylmalate + NAD+ (R00994, EC 1.1.1.85). Catalysed by 3-isopropylmalate dehydrogenase: leuB.

The pathway described above: Valine, leucine and isoleucine biosynthesis - Burkholderia sp. FERM BP-3421
KEGG pathway burf00290
Class: Metabolism > Amino acid metabolism

## Modules complete in this genome
  Valine/isoleucine biosynthesis, pyruvate => valine / 2-oxobutanoate => isoleucine (M00019)
  Isoleucine biosynthesis, threonine => 2-oxobutanoate => isoleucine (M00570)
  Leucine biosynthesis, 2-oxoisovalerate => 2-oxoisocaproate (M00432)
